Path2Models BMID000000142583: Aminoacyl-tRNA biosynthesis
Organism: Ruminococcus sp. SR1/5
22 reactions and 23 genes.
The model assigns no subsystems; reactions are grouped by the KEGG pathway of their KEGG reaction, so a group may be only a fragment of its pathway. Arrows are two-way because the pipeline did not curate directions.

1. 10-Formyltetrahydrofolate:L-methionyl-tRNA N-formyltransferase (MNXR55425_i), EC 2.1.2.9
   (6S)-5,6,7,8-tetrahydrofolate + N-formylmethionyl-tRNA(fMet) <-> 10-formyltetrahydrofolate(2-) + Met-tRNA(Met)  (intracellular)
   Genes: CK1_22730

2. L-Methionine:tRNAMet ligase (AMP-forming) (MNXR48613_i), EC 6.1.1.10
   H(+) + diphosphate(3-) + AMP + Met-tRNA(Met) <-> ATP + L-methionine zwitterion + tRNA(Met)  (intracellular)
   Genes: CK1_26080

3. L-Cysteine:tRNA(Cys) ligase (AMP-forming) (MNXR55176_i), EC 6.1.1.16
   H(+) + ATP + L-cysteine zwitterion + tRNA(Cys) <-> diphosphate(3-) + AMP + L-cysteinyl-tRNA(Cys)  (intracellular)
   Genes: CK1_19350

4. L-glutamate:tRNA(Glu) ligase (AMP-forming) (MNXR48752_i), EC 6.1.1.17, 6.1.1.24
   ATP + L-glutamate + tRNA(Glu) <-> diphosphate(3-) + AMP + L-glutamyl-tRNA(Glu)  (intracellular)
   Genes: CK1_01620

5. Glu-tRNA(Gln):L-glutamine amido-ligase(ADP-forming) (MNXR59559_i), EC 6.3.5.7
   H2O + ATP + L-glutamine zwitterion + L-glutamyl-tRNA(Glu) <-> 2 H(+) + ADP + L-glutamate + Gln-tRNA(Gln) + phosphate  (intracellular)
   Genes: CK1_18250 or CK1_18260 or CK1_18270

6. L-Glutamine:tRNA(Gln) ligase (AMP-forming) (MNXR35885_i), EC 6.1.1.18
   H(+) + diphosphate(3-) + AMP + Gln-tRNA(Gln) <-> ATP + L-glutamine zwitterion + tRNA(Gln)  (intracellular)
   Genes: CK1_19830

7. Asp-tRNA(Asn):L-glutamine amido-ligase (ADP-forming) (MNXR36000_i), EC 6.3.5.6
   H2O + ATP + L-glutamine zwitterion + L-aspartyl-tRNA(Asn) <-> 2 H(+) + ADP + L-glutamate + Asn-tRNA(Asn) + phosphate  (intracellular)
   Genes: CK1_18250 or CK1_18260 or CK1_18270

8. L-Asparagine:tRNA(Asn) ligase (AMP-forming) (MNXR48605_i), EC 6.1.1.22
   H(+) + diphosphate(3-) + AMP + Asn-tRNA(Asn) <-> L-asparagine zwitterion + ATP + tRNA(Asn)  (intracellular)
   Genes: CK1_16930

9. L-Aspartate:tRNAAsp ligase (AMP-forming) (MNXR48604_i), EC 6.1.1.-, 6.1.1.23
   ATP + L-aspartate(1-) + tRNA(Asn) <-> diphosphate(3-) + AMP + L-aspartyl-tRNA(Asn)  (intracellular)
   Genes: CK1_18240

10. L-Aspartate:tRNA(Asp) ligase (AMP-forming) (MNXR55086_i), EC 6.1.1.12, 6.1.1.23
   ATP + L-aspartate(1-) + tRNA(Asp) <-> diphosphate(3-) + AMP + L-aspartyl-tRNA(Asn)  (intracellular)
   Genes: CK1_04520 or CK1_18240

11. L-Histidine:tRNA(His) ligase (AMP-forming) (MNXR48609_i), EC 6.1.1.21
   H(+) + diphosphate(3-) + AMP + L-histidyl-tRNA(His) <-> L-histidine zwitterion + ATP + tRNA(His)  (intracellular)
   Genes: CK1_04510

12. L-Phenylalanine:tRNA(Ala) ligase (AMP-forming) (MNXR48614_i), EC 6.1.1.20
   H(+) + diphosphate(3-) + AMP + L-phenylalanyl-tRNA(Phe) <-> ATP + tRNA(Phe) + L-phenylalanine  (intracellular)
   Genes: CK1_30760 or CK1_30770

13. L-Arginine:tRNA(Arg) ligase (AMP-forming) (MNXR48603_i), EC 6.1.1.19
   2 H(+) + diphosphate(3-) + AMP + Arg-tRNA(Arg) <-> ATP + L-argininium(1+) + tRNA(Arg)  (intracellular)
   Genes: CK1_04710

14. glycine:tRNA(Gly) ligase (AMP-forming) (MNXR48608_i), EC 6.1.1.14
   H(+) + diphosphate(3-) + AMP + glycyl-tRNA(Gly) <-> glycine + ATP + tRNA(Gly)  (intracellular)
   Genes: CK1_18960

15. L-Serine:tRNA(Ser) ligase (AMP-forming) (MNXR48615_i), EC 6.1.1.11
   H(+) + diphosphate(3-) + AMP + L-seryl-tRNA(Ser) <-> ATP + L-serine + tRNA(Ser)  (intracellular)
   Genes: CK1_27940

16. L-serine:tRNASec ligase (AMP-forming) (MNXR60695_i), EC 6.1.1.11
   H(+) + ATP + L-serine + tRNA(Sec) <-> diphosphate(3-) + AMP + L-seryl-tRNA(Sec)  (intracellular)
   Genes: CK1_27940

17. L-Valine:tRNAVal ligase (AMP-forming) (MNXR50045_i), EC 6.1.1.9
   H(+) + diphosphate(3-) + AMP + L-valyl-tRNA(Val) <-> L-valine zwitterion + ATP + tRNA(Val)  (intracellular)
   Genes: CK1_32550

18. L-Alanine:tRNA(Ala) ligase (AMP-forming) (MNXR39686_i), EC 6.1.1.7
   H(+) + diphosphate(3-) + AMP + Ala-tRNA(Ala) <-> ATP + L-alanine zwitterion + tRNA(Ala)  (intracellular)
   Genes: CK1_08150

19. L-Leucine:tRNA(Leu) ligase (AMP-forming) (MNXR48611_i), EC 6.1.1.4
   H(+) + diphosphate(3-) + AMP + Leu-tRNA(Leu) <-> L-leucine zwitterion + ATP + tRNA(Leu)  (intracellular)
   Genes: CK1_11530

20. L-Tryptophan -tRNA(Trp) ligase (AMP-forming) (MNXR48617_i), EC 6.1.1.2
   H(+) + diphosphate(3-) + AMP + L-tryptophyl-tRNA(Trp) <-> ATP + tRNA(Trp) + L-tryptophan zwitterion  (intracellular)
   Genes: CK1_07450

21. L-Tyrosine:tRNA(Tyr) ligase (AMP-forming) (MNXR39679_i), EC 6.1.1.1
   H(+) + diphosphate(3-) + AMP + L-tyrosyl-tRNA(Tyr) <-> ATP + L-tyrosine zwitterion + tRNA(Tyr)  (intracellular)
   Genes: CK1_08140

22. L-proline:tRNA(Pro) ligase (AMP-forming) (MNXR39691_i), EC 6.1.1.15
   H(+) + diphosphate(3-) + AMP + L-prolyl-tRNA(Pro) <-> L-proline + ATP + tRNA(Pro)  (intracellular)
   Genes: CK1_35470